Pathway: Selenocompound metabolism - Marinobacter sp. NP-4(2019)
KEGG pathway manp00450
Organism: Marinobacter sp. NP-4(2019) (Prokaryotes > Bacteria > other Gammaproteobacteria > Marinobacter)
Projected from a reference pathway through KEGG orthologs, so not all of it need apply to this organism.
Class: Metabolism > Metabolism of other amino acids

Reactions
L-Selenocysteine => L-Alanine + Hydrogen selenide. L-Selenocysteine + Reduced acceptor <=> Hydrogen selenide + L-Alanine + Acceptor (R03599, EC 4.4.1.16). Catalysed by cysteine desulfurase / selenocysteine lyase: EHN06_16720.
Selenate => Adenylyl selenate. ATP + Selenate <=> Diphosphate + Adenylyl selenate (R04929, EC 2.7.7.4). Catalysed by sulfate adenylyltransferase subunit 1: cysN (EHN06_13730), cysN (EHN06_14215); sulfate adenylyltransferase subunit 2: cysD (EHN06_13735), cysD (EHN06_14210).
L-Selenocystathionine => Selenohomocysteine. L-Selenocystathionine + H2O <=> Selenohomocysteine + Ammonia + Pyruvate (R04941, EC 4.4.1.13). Catalysed by cysteine-S-conjugate beta-lyase: EHN06_19590.
Selenohomocysteine => L-Selenomethionine. Selenohomocysteine + 5-Methyltetrahydropteroyltri-L-glutamate <=> L-Selenomethionine + Tetrahydropteroyltri-L-glutamate (R09365, EC 2.1.1.13, 2.1.1.14). Catalysed by 5-methyltetrahydrofolate--homocysteine methyltransferase: EHN06_10915; 5-methyltetrahydropteroyltriglutamate--homocysteine methyltransferase: EHN06_04325.
L-Selenomethionine => Selenomethionyl-tRNA(Met). ATP + L-Selenomethionine + tRNA(Met) <=> AMP + Diphosphate + Selenomethionyl-tRNA(Met) (R04773, EC 6.1.1.10). Catalysed by methionyl-tRNA synthetase: EHN06_08115.
Selenite => Hydrogen selenide. Hydrogen selenide + 3 NADP+ + 3 H2O <=> Selenite + 3 NADPH + 5 H+ (R03596, EC 1.8.1.9). Catalysed by thioredoxin reductase (NADPH): trxB (EHN06_11965).
Methylselenic acid => Methaneselenol. 2 NADPH + 2 H+ + Methylselenic acid <=> 2 NADP+ + 2 H2O + Methaneselenol (R09372, EC 1.8.1.9). Catalysed by thioredoxin reductase (NADPH): trxB.
